1816695.3 (emmamglass/ProbioticsAndWomensHealth): Ascorbate and aldarate metabolism
Organism: Bacillus tuaregi
6 reactions and 7 genes.
The model file names no subsystems; reactions are grouped by the subsystem or pathway that their identifiers have in BiGG, VMH, KEGG or MetaCyc, so a group may be only a fragment of its pathway.
Gene identifiers with a prefix, such as bon:A361_12885, appear to be sequence matches in KEGG and can belong to other species.

1. D-Glucuronolactone:NAD+ oxidoreductase (rxn02122_c), EC 1.2.1.3
   Glucurone + 2 H2O + NAD <=> D-Glucarate + NADH + 3 H+  (cytosol)
   Genes: bon:A361_12885

2. rxn07486 (rxn07486_c), EC 2.7.1.69
   L-Ascorbate + Protein N-pros-phosphohistidine <=> L-Ascorbate 6-phosphate + Protein histidine  (cytosol)
   Genes: vpn:A21D_03954 or bcir:C2I06_15950

3. L-ascorbate 6-phosphate lactonase (rxn07492_c), EC 3.1.1.-
   H2O + L-Ascorbate 6-phosphate <=> 3-keto-L-gulonate-6-phosphate  (cytosol)
   Genes: pbk:Back11_20440 or lol:LACOL_0117

4. L-Galactose:Nad+ 1-Oxidoreductase (rxn07490_c), EC 1.1.1.122, 1.1.1.316
   L-Galactose + NAD <=> L-Galactono-1,4-lactone + NADH + H+  (cytosol)
   Genes: spik:EXU85_21460

5. 5-Dehydro-4-deoxy-D-glucarate tartronate-semialdehyde-lyase (rxn01990_c), EC 4.1.2.20
   5-Dehydro-4-deoxy-D-glucarate <=> Tartronate semialdehyde + Pyruvate  (cytosol)
   Genes: atp:ATR_1428

6. rxn02346 (rxn02346_c), EC 4.1.2.20
   Pyruvate + Tartronate semialdehyde <=> 2-Dehydro-3-deoxy-D-glucarate  (cytosol)
   Genes: atp:ATR_1428